phenylacetate degradation I (aerobic) in an organism or community that the file does not name
Subsystem of GCA_000828055.2 (dienerlab/2026_strain_course), a genome-scale metabolic model of an organism or community that the file does not name. It holds 44 reactions and 15 genes.

reaction | equation | compartment | EC | gene rule | PMID
Succinyl-CoA:acetyl-CoA C-acyltransferase | CoA + 3-Oxoadipyl-CoA → Acetyl-CoA + Succinyl-CoA | cytosol | 2.3.1.16, 2.3.1.9 | CP010523_2_1381 or CP010523_2_2150 or CP010523_2_2710 or CP010523_2_2763 or CP010523_2_2782 or CP010523_2_4885 or CP010523_2_843 | -
(S)-3-Hydroxybutanoyl-CoA:NAD+ oxidoreductase | NAD + (S)-3-Hydroxybutyryl-CoA ⇌ H+ + NADH + Acetoacetyl-CoA | cytosol | 1.1.1.35 | CP010523_2_1382 or CP010523_2_2784 or CP010523_2_4884 | -
Phenylacetate:CoA ligase | ATP + CoA + PACT → PPi + 2 H+ + AMP + Phenylacetyl-CoA | cytosol | 6.2.1.30 | CP010523_2_2781 | -
3-Hydroxypropionyl-CoA hydro-lyase | 3-Hydroxypropanoyl-CoA ⇌ H2O + Acrylyl-CoA | cytosol | 4.2.1.17 | CP010523_2_1382 or CP010523_2_2785 or CP010523_2_2786 or CP010523_2_4884 | -
3-Hydroxyisopentyl-CoA hydro-lyase | 3-Hydroxyisovaleryl-CoA ⇌ H2O + H+ + Dimethylacryloyl-CoA | cytosol | 4.2.1.17 | CP010523_2_1382 or CP010523_2_2785 or CP010523_2_2786 or CP010523_2_4884 | -
(S)-3-Hydroxydodecanoyl-CoA hydro-lyase | (S)-3-Hydroxydodecanoyl-CoA ⇌ H2O + (2E)-Dodecenoyl-CoA | cytosol | 4.2.1.17 | CP010523_2_1382 or CP010523_2_2785 or CP010523_2_2786 or CP010523_2_4884 | -
(2S,3S)-3-Hydroxy-2-methylbutanoyl-CoA hydro-liase | 2-methyl-3-hydroxy-butyryl-CoA ⇌ H2O + Tiglyl-CoA | cytosol | 4.2.1.17 | CP010523_2_1382 or CP010523_2_2785 or CP010523_2_2786 or CP010523_2_4884 | -
Enoyl-CoA-hydratase-1 | H2O + H+ + Tiglyl-CoA ⇌ 3-Hydroxy-2-methyl-butyryl-CoA | cytosol | 4.2.1.17 | CP010523_2_1382 or CP010523_2_2785 or CP010523_2_2786 or CP010523_2_4884 | -
(S)-3-Hydroxyisobutyryl-CoA hydro-lyase | H2O + Methacrylyl-CoA ⇌ (S)-3-Hydroxyisobutyryl-CoA | cytosol | 4.2.1.17 | CP010523_2_1382 or CP010523_2_2785 or CP010523_2_2786 or CP010523_2_4884 | -
(S)-3-Hydroxyhexadecanoyl-CoA:NAD+ oxidoreductase | NAD + (S)-3-Hydroxyhexadecanoyl-CoA ⇌ H+ + NADH + 3-Oxopalmitoyl-CoA | cytosol | 1.1.1.35 | CP010523_2_1382 or CP010523_2_2784 or CP010523_2_4884 | -
(S)-3-Hydroxyhexadecanoyl-CoA hydro-lyase | (S)-3-Hydroxyhexadecanoyl-CoA ⇌ H2O + (2E)-Hexadecenoyl-CoA | cytosol | 4.2.1.17 | CP010523_2_1382 or CP010523_2_2785 or CP010523_2_2786 or CP010523_2_4884 | -
(S)-3-Hydroxydodecanoyl-CoA:NAD+ oxidoreductase | NAD + (S)-3-Hydroxydodecanoyl-CoA ⇌ H+ + NADH + 3-Oxododecanoyl-CoA | cytosol | 1.1.1.35 | CP010523_2_1382 or CP010523_2_2784 or CP010523_2_4884 | -
(S)-Hydroxydecanoyl-CoA:NAD+ oxidoreductase | NAD + (S)-Hydroxydecanoyl-CoA ⇌ H+ + NADH + 3-Oxodecanoyl-CoA | cytosol | 1.1.1.35 | CP010523_2_1382 or CP010523_2_2784 or CP010523_2_4884 | -
(S)-Hydroxydecanoyl-CoA hydro-lyase | (S)-Hydroxydecanoyl-CoA ⇌ H2O + (2E)-Decenoyl-CoA | cytosol | 4.2.1.17 | CP010523_2_1382 or CP010523_2_2785 or CP010523_2_2786 or CP010523_2_4884 | -
(S)-Hydroxyoctanoyl-CoA:NAD+ oxidoreductase | NAD + (S)-Hydroxyoctanoyl-CoA ⇌ H+ + NADH + 3-Oxooctanoyl-CoA | cytosol | 1.1.1.35 | CP010523_2_1382 or CP010523_2_2784 or CP010523_2_4884 | -
(S)-Hydroxyoctanoyl-CoA hydro-lyase | (S)-Hydroxyoctanoyl-CoA ⇌ H2O + (2E)-Octenoyl-CoA | cytosol | 4.2.1.17 | CP010523_2_1382 or CP010523_2_2785 or CP010523_2_2786 or CP010523_2_4884 | -
(S)-Hydroxyhexanoyl-CoA:NAD+ oxidoreductase | NAD + (S)-Hydroxyhexanoyl-CoA ⇌ H+ + NADH + 3-Oxohexanoyl-CoA | cytosol | 1.1.1.35 | CP010523_2_1382 or CP010523_2_2784 or CP010523_2_4884 | -
(S)-Hydroxyhexanoyl-CoA hydro-lyase | (S)-Hydroxyhexanoyl-CoA ⇌ H2O + (2E)-Hexenoyl-CoA | cytosol | 4.2.1.17 | CP010523_2_1382 or CP010523_2_2785 or CP010523_2_2786 or CP010523_2_4884 | -
3alpha,7alpha,24-trihydroxy-5beta-cholestanoyl-CoA:NAD+ oxidoreductase | NAD + 3alpha,7alpha,24-Trihydroxy-5beta-cholestanoyl-CoA ⇌ H+ + NADH + 3alpha,7alpha-Dihydroxy-5beta-24-oxocholestanoyl-CoA | cytosol | 1.1.1.35 | CP010523_2_1382 or CP010523_2_2784 or CP010523_2_4884 | -
3alpha,7alpha,12alpha,24-tetrahydroxy-5beta-cholestanoyl-CoA:NAD+ oxidoreductase | NAD + 3alpha,7alpha,12alpha,24-Tetrahydroxy-5beta-cholestanoyl-CoA ⇌ H+ + NADH + 3alpha,7alpha,12alpha-Trihydroxy-5beta-24-oxocholestanoyl-CoA | cytosol | 1.1.1.35 | CP010523_2_1382 or CP010523_2_2784 or CP010523_2_4884 | -
3alpha,7alpha,12alpha,24-tetrahydroxy-5beta-cholestanoyl-CoA:NAD+ oxidoreductase | NAD + (24R,25R)-3alpha,7alpha,12alpha,24-Tetrahydroxy-5beta-cholestan-26- oyl-CoA ⇌ H+ + NADH + 3alpha,7alpha,12alpha-Trihydroxy-5beta-24-oxocholestanoyl-CoA | cytosol | 1.1.1.35 | CP010523_2_1382 or CP010523_2_2784 or CP010523_2_4884 | -
(3S)-3-Hydroxyacyl-CoA:NAD+ oxidoreductase | NAD + (Hydroxymethylphenyl)succinyl-CoA ⇌ H+ + NADH + Benzoylsuccinyl-CoA | cytosol | 1.1.1.35 | CP010523_2_1382 or CP010523_2_2784 or CP010523_2_4884 | -
cis-2-Methyl-5-isopropylhexa-2,5-dienoyl-CoA hydro-lyase | H2O + cis-2-Methyl-5-isopropylhexa-2,5-dienoyl-CoA ⇌ 3-Hydroxy-2,6-dimethyl-5-methylene-heptanoyl-CoA | cytosol | 4.2.1.17 | CP010523_2_1382 or CP010523_2_2785 or CP010523_2_2786 or CP010523_2_4884 | -
trans-2-Methyl-5-isopropylhexa-2,5-dienoyl-CoA hydro-lyase | H2O + trans-2-Methyl-5-isopropylhexa-2,5-dienoyl-CoA ⇌ 3-Hydroxy-2,6-dimethyl-5-methylene-heptanoyl-CoA | cytosol | 4.2.1.17 | CP010523_2_1382 or CP010523_2_2785 or CP010523_2_2786 or CP010523_2_4884 | -
(S)-3-hydroxyacyl-CoA:NAD+ oxidoreductase | H+ + NADH + 3-Oxoadipyl-CoA → NAD + (3S)-3-Hydroxyadipyl-CoA | cytosol | 1.1.1.35 | CP010523_2_1382 or CP010523_2_2784 or CP010523_2_4884 | -
(3S)-3-hydroxyacyl-CoA hydro-lyase | H2O + 5-Carboxy-2-pentenoyl-CoA ⇌ H+ + (3S)-3-Hydroxyadipyl-CoA | cytosol | 4.2.1.17 | CP010523_2_1382 or CP010523_2_2785 or CP010523_2_2786 or CP010523_2_4884 | -
(3S)-3-Hydroxyacyl-CoA:NAD+ oxidoreductase | NAD + (S)-3-Hydroxyacyl-CoA ⇌ H+ + NADH + 3-Oxoacyl-CoA | cytosol | 1.1.1.35 | CP010523_2_1382 or CP010523_2_2784 or CP010523_2_4884 | -
(3S)-3-Hydroxyacyl-CoA hydro-lyase | (S)-3-Hydroxyacyl-CoA ⇌ H2O + trans-2-Enoyl-CoA | cytosol | 4.2.1.17 | CP010523_2_1382 or CP010523_2_2785 or CP010523_2_2786 or CP010523_2_4884 | -
(3R)-3-Hydroxyacyl-CoA hydro-lyase | (R)-3-Hydroxyacyl-CoA ⇌ H2O + cis-2,3-Dehydroacyl-CoA | cytosol | 4.2.1.17 | CP010523_2_1382 or CP010523_2_2785 or CP010523_2_2786 or CP010523_2_4884 | -
(S)-3-Hydroxytetradecanoyl-CoA:NAD+ oxidoreductase | H+ + NADH + 3-Oxotetradecanoyl-CoA → NAD + (S)-3-Hydroxytetradecanoyl-CoA | cytosol | 1.1.1.35 | CP010523_2_1382 or CP010523_2_2784 or CP010523_2_4884 | -
(S)-3-Hydroxytetradecanoyl-CoA hydro-lyase | (S)-3-Hydroxytetradecanoyl-CoA ⇌ H2O + (2E)-Tetradecenoyl-CoA | cytosol | 4.2.1.17 | CP010523_2_1382 or CP010523_2_2785 or CP010523_2_2786 or CP010523_2_4884 | -
rxn07679 | 3-Hydroxy-OPC8-CoA ⇌ H2O + trans-2-Enoyl-OPC8-CoA | cytosol | 4.2.1.17 | CP010523_2_1382 or CP010523_2_2785 or CP010523_2_2786 or CP010523_2_4884 | -
rxn07680 | NAD + 3-Hydroxy-OPC8-CoA ⇌ H+ + NADH + 3-Oxo-OPC8-CoA | cytosol | 1.1.1.35 | CP010523_2_1382 or CP010523_2_2784 or CP010523_2_4884 | -
rxn07683 | 3-Hydroxy-OPC6-CoA ⇌ H2O + trans-2-Enoyl-OPC6-CoA | cytosol | 4.2.1.17 | CP010523_2_1382 or CP010523_2_2785 or CP010523_2_2786 or CP010523_2_4884 | -
rxn07684 | NAD + 3-Hydroxy-OPC6-CoA ⇌ H+ + NADH + 3-Oxo-OPC6-CoA | cytosol | 1.1.1.35 | CP010523_2_1382 or CP010523_2_2784 or CP010523_2_4884 | -
rxn07687 | 3-Hydroxy-OPC4-CoA ⇌ H2O + trans-2-Enoyl-OPC4-CoA | cytosol | 4.2.1.17 | CP010523_2_1382 or CP010523_2_2785 or CP010523_2_2786 or CP010523_2_4884 | -
rxn07688 | NAD + 3-Hydroxy-OPC4-CoA ⇌ H+ + NADH + 3-Oxo-OPC4-CoA | cytosol | 1.1.1.35 | CP010523_2_1382 or CP010523_2_2784 or CP010523_2_4884 | -
3-hydroxy-5-methylhex-4-enoyl-CoA hydro-lyase | H2O + (2E)-5-Methylhexa-2,4-dienoyl-CoA ⇌ 3-Hydroxy-5-methylhex-4-enoyl-CoA | cytosol | 4.2.1.17 | CP010523_2_1382 or CP010523_2_2785 or CP010523_2_2786 or CP010523_2_4884 | -
3-hydroxy-5-methylhex-4-enoyl-CoA:NAD+ oxidoreductase | NAD + 3-Hydroxy-5-methylhex-4-enoyl-CoA ⇌ H+ + NADH + 5-Methyl-3-oxo-4-hexenoyl-CoA | cytosol | 1.1.1.35 | CP010523_2_1382 or CP010523_2_2784 or CP010523_2_4884 | -
3-hydroxyacyl-CoA dehydratase (3-hydroxyoctadecanoyl-CoA) | (S)-3-Hydroxyoctadecanoyl-CoA ⇌ H2O + (2E)-Octadecenoyl-CoA | cytosol | 4.2.1.17 | CP010523_2_1382 or CP010523_2_2785 or CP010523_2_2786 or CP010523_2_4884 | -
3-hydroxyacyl-CoA dehydrogenase (3-oxooctadecanoyl-CoA) | NAD + (S)-3-Hydroxyoctadecanoyl-CoA → H+ + NADH + 3-Oxostearoyl-CoA | cytosol | 1.1.1.35 | CP010523_2_1382 or CP010523_2_2784 or CP010523_2_4884 | -
Nucleoside triphosphate pyrophosphorylase (dttp) | H2O + TTP → PPi + 2 H+ + dTMP | cytosol | 3.3.2.12 | CP010523_2_2785 or CP010523_2_2792 or CP010523_2_4271 | -
Enoyl-CoA hydratase | H2O + H+ + Methacrylyl-CoA ⇌ 3-Hydroxyisobutyryl-CoA | cytosol | 4.2.1.17 | CP010523_2_1382 or CP010523_2_2785 or CP010523_2_2786 or CP010523_2_4884 | -
3-Hydroxy-2-methylpropanoate:NAD+ oxidoreductase | NAD + (2R)-3-hydroxy-2-methylpropanoate ⇌ H+ + NADH + (2S)-2-methyl-3-oxopropanoate | cytosol | 1.1.1.35 | CP010523_2_1382 or CP010523_2_2784 or CP010523_2_4884 | -